L_lactis_3A (DriesClose/Validation-PaRMMoSaHN): toxoflavin biosynthesis
Organism: an organism or community that the file does not name
5 reactions and 2 genes.

1. GTP 7,8-8,9-dihydrolase (diphosphate-forming), EC 3.5.4.25
   3 H2O + GTP => PPi + 3 H+ + Formate + 2,5-Diamino-6-(5'-phosphoribosylamino)-4-pyrimidineone  (cytosol)
   Genes: EABAIN_05610
   KEGG R00425; MetaNetX MNXR100455

2. 2,5-Diamino-6-hydroxy-4-(5-phosphoribosylamino)-pyrimidine 2-aminohydrolase, EC 3.5.4.26
   H2O + H+ + 2,5-Diamino-6-(5'-phosphoribosylamino)-4-pyrimidineone => NH3 + 5-Amino-6--5-phosphoribosylaminouracil  (cytosol)
   Genes: EABAIN_05600
   KEGG R03459; MetaNetX MNXR97435

3. 5-amino-6-(5-phosphoribitylamino)uracil:NADP+ 1'-oxidoreductase, EC 1.1.1.193
   NADP + 5-Amino-6--5-phosphoribitylaminouracil <=> H+ + NADPH + 5-Amino-6--5-phosphoribosylaminouracil  (cytosol)
   Genes: EABAIN_05600
   KEGG R03458; MetaNetX MNXR95898

4. 2,5-diamino-6-ribitylamino-4(3H)-pyrimidinone 5'-phosphate deaminase, EC 3.5.4.26
   H2O + H+ + 2,5-diamino-6-ribitylamino-4(3H)-pyrimidinone 5'-phosphate => NH3 + 5-Amino-6--5-phosphoribitylaminouracil  (cytosol)
   Genes: EABAIN_05600
   KEGG R09377; MetaNetX MNXR112805

5. pyrimidine phosphatase, EC 3.1.3.104
   H2O + 5-Amino-6--5-phosphoribitylaminouracil => Phosphate + 4--1-D-Ribitylamino-5-aminouracil  (cytosol)
   KEGG R07280; MetaNetX MNXR96145